GCF_001422545 (apachecolab/GEM-Generation-Pipeline): Murein Biosynthesis
Organism: an organism or community that the file does not name
15 reactions and 13 genes.
The model file names no subsystems; reactions are grouped by the subsystem or pathway that their identifiers have in BiGG, VMH, KEGG or MetaCyc, so a group may be only a fragment of its pathway.

reaction | equation | compartment | EC | gene rule | PMID
MPTG: Murein polymerizing transglycosylase | 2 Undecaprenyl-diphospho-N-acetylmuramoyl-(N-acetylglucosamine)-L-ala-D-glu-meso-2,6-diaminopimeloyl-D-ala-D-ala [cytosol] -> 2 H+ [cytosol] + Two linked disacharide pentapeptide murein units (uncrosslinked, middle of chain) [periplasm] + 2 Undecaprenyl diphosphate [cytosol] | several | - | WP_056849032.1 or WP_056850059.1 or WP_056851006.1 or WP_056851700.1 or WP_056851703.1 or WP_056851796.1 or (WP_056850059.1 and WP_056851703.1) or (WP_056850059.1 and WP_056851796.1) or (WP_056851703.1 and WP_056851769.1) or (WP_056851769.1 and WP_056851796.1) | -
MCTP1App: Murein crosslinking transpeptidase 1A:(A2pm->D-ala) (periplasm) | Two linked disacharide pentapeptide murein units (uncrosslinked, middle of chain) -> D-Alanine + Two disacharide linked murein units, pentapeptide crosslinked tetrapeptide (A2pm->D-ala) (middle of chain) | periplasm | - | WP_056851797.1 | -
MDDCP1pp: Murein D,D-carboxypeptidase (murein5px4p) (periplasm) | H2O + Two disacharide linked murein units, pentapeptide crosslinked tetrapeptide (A2pm->D-ala) (middle of chain) -> D-Alanine + Two disacharide linked murein units, tetrapeptide corsslinked tetrapeptide (A2pm->D-ala) (middle of chain) | periplasm | 3.4.16.4 | WP_056848368.1 or WP_056848471.1 or WP_056851650.1 | -
MLDCP1App: Murein L,D-carboxypeptidase (murein5px4p) (periplasm) | H2O + Two disacharide linked murein units, pentapeptide crosslinked tetrapeptide (A2pm->D-ala) (middle of chain) -> D-Alanyl-D-alanine + Two disacharide linked murein units, tripeptide crosslinked tetrapeptide (A2pm->D-ala) (middle of chain) | periplasm | 3.4.17.13 | WP_056849585.1 | -
MCTP1Bpp: Murein crosslinking transpeptidase 1B:(A2pm->A2pm) (periplasm) | Two linked disacharide pentapeptide murein units (uncrosslinked, middle of chain) -> D-Alanyl-D-alanine + Two disacharide linked murein units, pentapeptide corsslinked tripeptide (A2pm->A2pm) (middle of chain) | periplasm | - | WP_056849585.1 or WP_056851797.1 | -
MLDCP3App: Murein L,D-carboxypeptidase (murein5px3p) (periplasm) | H2O + Two disacharide linked murein units, pentapeptide corsslinked tripeptide (A2pm->A2pm) (middle of chain) -> D-Alanyl-D-alanine + Two disacharide linked murein units, tripeptide crosslinked tripeptide (A2pm->A2pm) (middle of chain) | periplasm | 3.4.17.13 | WP_056849585.1 | -
MDDCP3pp: Murein D,D-carboxypeptidase (murein5p5p) (periplasm) | H2O + Two linked disacharide pentapeptide murein units (uncrosslinked, middle of chain) -> D-Alanine + Two linked disacharide pentapeptide and tetrapeptide murein units (uncrosslinked, middle of chain) | periplasm | 3.4.16.4 | WP_056848368.1 or WP_056848471.1 or WP_056851650.1 | -
MDDCP4pp: Murein D,D-carboxypeptidase (murein5p4p) (periplasm) | H2O + Two linked disacharide pentapeptide and tetrapeptide murein units (uncrosslinked, middle of chain) -> D-Alanine + Two linked disacharide tetrapeptide murein units (uncrosslinked, middle of chain) | periplasm | 3.4.16.4 | WP_056848368.1 or WP_056848471.1 or WP_056851650.1 | -
MLDCP1Bpp: Murein L,D-carboxypeptidase (murein4p4p) (periplasm) | H2O + Two linked disacharide tetrapeptide murein units (uncrosslinked, middle of chain) -> D-Alanine + Two linked disacharide tetrapeptide and tripeptide murein units (uncrosslinked, middle of chain) | periplasm | 3.4.17.13 | WP_056849585.1 | -
MLDCP2Bpp: Murein L,D-carboxypeptidase (murein4p3p) (periplasm) | H2O + Two linked disacharide tetrapeptide and tripeptide murein units (uncrosslinked, middle of chain) -> D-Alanine + Two linked disacharide tripeptide murein units (uncrosslinked, middle of chain) | periplasm | 3.4.17.13 | WP_056849585.1 | -
MLDCP2App: Murein L,D-carboxypeptidase (murein5p5p) (periplasm) | H2O + Two linked disacharide pentapeptide murein units (uncrosslinked, middle of chain) -> D-Alanyl-D-alanine + Two linked disacharide pentapeptide and tripeptide murein units (uncrosslinked, middle of chain) | periplasm | 3.4.17.13 | WP_056849585.1 | -
MDDCP5pp: Murein D,D-carboxypeptidase (murein5p3p) (periplasm) | H2O + Two linked disacharide pentapeptide and tripeptide murein units (uncrosslinked, middle of chain) -> D-Alanine + Two linked disacharide tetrapeptide and tripeptide murein units (uncrosslinked, middle of chain) | periplasm | 3.4.16.4 | WP_056848368.1 or WP_056848471.1 or WP_056851650.1 | -
MPTG2: Murein polymerizing transglycosylase 2 (three linked units) | Two linked disacharide pentapeptide murein units (uncrosslinked, middle of chain) [periplasm] + Undecaprenyl-diphospho-N-acetylmuramoyl-(N-acetylglucosamine)-L-ala-D-glu-meso-2,6-diaminopimeloyl-D-ala-D-ala [cytosol] -> H+ [cytosol] + Three linked disacharide pentapeptide murein units (uncrosslinked, middle of chain) [periplasm] + Undecaprenyl diphosphate [cytosol] | several | - | WP_056850059.1 or WP_056850552.1 or WP_056851703.1 or WP_056851796.1 or (WP_056850059.1 and WP_056851703.1) or (WP_056850059.1 and WP_056851796.1) or (WP_056851703.1 and WP_056851769.1) or (WP_056851769.1 and WP_056851796.1) | -
MCTP2App: Murein crosslinking transpeptidase 1A:(A2pm->D-ala) (periplasm) | Three linked disacharide pentapeptide murein units (uncrosslinked, middle of chain) -> 2 D-Alanine + Three disacharide linked murein units (pentapeptide crosslinked tetrapeptide (A2pm->D-ala) tetrapeptide corsslinked tetrapeptide (A2pm->D-ala)) (middle of chain) | periplasm | - | WP_056851797.1 | -
MDDCP2pp: Murein D,D-carboxypeptidase (murein5px4px4p) (periplasm) | H2O + Three disacharide linked murein units (pentapeptide crosslinked tetrapeptide (A2pm->D-ala) tetrapeptide corsslinked tetrapeptide (A2pm->D-ala)) (middle of chain) -> D-Alanine + Three disacharide linked murein units (tetrapeptide crosslinked tetrapeptide (A2pm->D-ala) & tetrapeptide corsslinked tetrapeptide (A2pm->D-ala)) (middle of chain) | periplasm | 3.4.16.4 | WP_056848368.1 or WP_056848471.1 or WP_056851650.1 | -

Genes: WP_056851797.1, WP_056849585.1, WP_056848368.1, WP_056848471.1, WP_056851650.1, WP_056849032.1, WP_056850059.1, WP_056851006.1, WP_056851700.1, WP_056851703.1, WP_056851796.1, WP_056851769.1, WP_056850552.1